A KEGG organism pathway
Organism: Escherichia coli O6:K15:H31 536 (UPEC) (Prokaryotes > Bacteria > Enterobacteria > Escherichia)
Projected from a reference pathway through KEGG orthologs, so not all of it need apply to this organism.

[Reaction sequence 1]
1. L-Glutamate => N-Acetyl-L-glutamate. Acetyl-CoA + L-Glutamate <=> CoA + N-Acetyl-L-glutamate (R00259, EC 2.3.1.1). Catalysed by amino-acid N-acetyltransferase: ECP_2830.
2. N-Acetyl-L-glutamate => N-Acetyl-L-glutamate 5-phosphate. ATP + N-Acetyl-L-glutamate <=> ADP + N-Acetyl-L-glutamate 5-phosphate (R02649, EC 2.7.2.8). Catalysed by acetylglutamate kinase: ECP_4172.
3. N-Acetyl-L-glutamate 5-phosphate => N-Acetyl-L-glutamate 5-semialdehyde. N-Acetyl-L-glutamate 5-semialdehyde + Orthophosphate + NADP+ <=> N-Acetyl-L-glutamate 5-phosphate + NADPH + H+ (R03443, EC 1.2.1.38). Catalysed by N-acetyl-gamma-glutamyl-phosphate reductase: ECP_4171.
4. N-Acetyl-L-glutamate 5-semialdehyde => N-Acetylornithine. N-Acetylornithine + 2-Oxoglutarate <=> N-Acetyl-L-glutamate 5-semialdehyde + L-Glutamate (R02283, EC 2.6.1.11). Catalysed by acetylornithine/N-succinyldiaminopimelate aminotransferase: ECP_3450.
5. N-Acetylornithine => L-Ornithine. N-Acetylornithine + H2O <=> Acetate + L-Ornithine (R00669, EC 3.5.1.16). Catalysed by acetylornithine deacetylase: ECP_4170.

[Reaction sequence 2]
1. Carbamoyl phosphate + L-Ornithine => L-Citrulline. Carbamoyl phosphate + L-Ornithine <=> Orthophosphate + L-Citrulline (R01398, EC 2.1.3.3). Catalysed by ornithine carbamoyltransferase: ECP_4498.
2. L-Citrulline + L-Aspartate => N-(L-Arginino)succinate. ATP + L-Citrulline + L-Aspartate <=> AMP + Diphosphate + N-(L-Arginino)succinate (R01954, EC 6.3.4.5). Catalysed by argininosuccinate synthase: ECP_3259.
3. N-(L-Arginino)succinate => L-Arginine + Fumarate. N-(L-Arginino)succinate <=> Fumarate + L-Arginine (R01086, EC 4.3.2.1). Catalysed by argininosuccinate lyase: ECP_4173.

[Further reactions]
- N-Acetyl-L-citrulline => L-Citrulline. N-Acetyl-L-citrulline + H2O <=> Acetate + L-Citrulline (R09107, EC 3.5.1.16). Catalysed by acetylornithine deacetylase: ECP_4170.
- Ammonia => L-Glutamine. ATP + L-Glutamate + Ammonia <=> ADP + Orthophosphate + L-Glutamine (R00253, EC 6.3.1.2). Catalysed by glutamine synthetase: ECP_4081.
- Ammonia <=> Carbamoyl phosphate. ATP + Ammonia + HCO3- <=> ADP + Carbamoyl phosphate + H2O (R00150, EC 2.7.2.2). Catalysed by carbamate kinase: ECP_0399, ECP_2868, ECP_0581, ECP_4034, ECP_4499.
- L-Glutamate <=> Ammonia. L-Glutamate + NADP+ + H2O <=> 2-Oxoglutarate + Ammonia + NADPH + H+ (R00248, EC 1.4.1.4). Catalysed by glutamate dehydrogenase (NADP+): ECP_1707.
- L-Arginine <=> L-Citrulline. L-Arginine + H2O <=> L-Citrulline + Ammonia (R00552, EC 3.5.3.6). Catalysed by arginine deiminase: ECP_4500.
- L-Glutamine => Ammonia. L-Glutamine + H2O <=> L-Glutamate + Ammonia (R00256, EC 3.5.1.2). Catalysed by glutaminase: ECP_1508, ECP_0550.
- 2-Oxoglutarate => L-Glutamate. L-Alanine + 2-Oxoglutarate <=> Pyruvate + L-Glutamate (R00258, EC 2.6.1.2). Catalysed by alanine-synthesizing transaminase: ECP_2329.
- 2-Oxoglutarate => L-Glutamate. L-Aspartate + 2-Oxoglutarate <=> Oxaloacetate + L-Glutamate (R00355, EC 2.6.1.1). Catalysed by aspartate aminotransferase: ECP_0939.

The pathway described above: Arginine biosynthesis - Escherichia coli O6:K15:H31 536 (UPEC)
KEGG pathway ecp00220
Class: Metabolism > Amino acid metabolism

[Modules complete in this genome]
- Ornithine biosynthesis, glutamate => ornithine (M00028)
- Arginine biosynthesis, ornithine => arginine (M00844)
